Model Exported from COBRA Toolbox (hongzhonglu/yeast_GEM_multi_omics_analysis): Transport [c, e]
Organism: Saccharomyces cerevisiae S288C
212 reactions and 90 genes.

1. (R,R)-butanediol transport
   (R,R)-2,3-butanediol (s_0035) <-> (R,R)-2,3-butanediol (s_0036)  (cytoplasm)

2. 2-methylbutyl transport
   2-methylbutyl acetate (s_0172) -> 2-methylbutyl acetate (s_0173)  (cytoplasm)

3. 4-aminobutyrate transport
   gamma-aminobutyrate (s_0736) + H+ (s_0796) -> gamma-aminobutyrate (s_0734) + H+ (s_0794)  (cytoplasm)
   Genes: UGA4 or PUT4

4. 5-formyltetrahydrofolic acid transport
   5-formyltetrahydrofolic acid (s_0320) <-> 5-formyltetrahydrofolic acid (s_0319)  (cytoplasm)

5. acetic ester transport
   ethyl acetate (s_0685) -> ethyl acetate (s_0686)  (cytoplasm)

6. adenine transport
   adenine (s_0384) + H+ (s_0796) -> adenine (s_0383) + H+ (s_0794)  (cytoplasm)
   Genes: FCY2 or FCY21 or FCY22

7. ammonia transport
   ammonium (s_0420) <-> ammonium (s_0419)  (cytoplasm)
   Genes: ATO3 or MEP1 or MEP2 or MEP3

8. cytosine transport
   cytosine (s_0546) + H+ (s_0796) -> cytosine (s_0545) + H+ (s_0794)  (cytoplasm)
   Genes: FCY2 or FCY21 or FCY22 or TPN1

9. D-fructose transport
   D-fructose (s_0554) -> D-fructose (s_0553)  (cytoplasm)
   Genes: HXT15 or HXT7 or HXT6 or HXT3 or HXT13 or HXT10 or HXT4 or HXT1 or HXT5 or HXT8 or HXT9 or HXT16 or HXT2 or HXT17 or HXT11
   Note: equation curated (Issue #332)

10. D-galactose transport
   D-galactose (s_0559) + H+ (s_0796) -> D-galactose (s_0558) + H+ (s_0794)  (cytoplasm)
   Genes: HXT10 or HXT9 or GAL2 or HXT14 or HXT11

11. D-mannose transport
   D-mannose (s_0572) + H+ (s_0796) -> D-mannose (s_0571) + H+ (s_0794)  (cytoplasm)
   Genes: HXT15 or HXT7 or HXT1 or HXT6 or HXT3 or HXT13 or HXT10 or HXT5 or HXT8 or HXT9 or HXT16 or HXT17 or HXT11

12. folic acid transport
   folate (s_0720) <-> folate (s_0719)  (cytoplasm)

13. glucose transport
   D-glucose (s_0565) -> D-glucose (s_0563)  (cytoplasm)
   Genes: HXT15 or MPH2 or HXT7 or HXT6 or HXT3 or STL1 or HXT13 or HXT10 or HXT4 or HXT1 or HXT5 or HXT8 or HXT9 or HXT16 or MPH3 or GAL2 or HXT2 or HXT17 or HXT11 or CIN10

14. glutathione transport
   glutathione (s_0751) -> glutathione (s_0750)  (cytoplasm)
   Genes: OPT1

15. glycine transport
   H+ (s_0796) + L-glycine (s_1004) <-> H+ (s_0794) + L-glycine (s_1003)  (cytoplasm)
   Genes: AGP1 or GAP1 or TAT2 or PUT4 or DIP5

16. guanine transport
   guanine (s_0788) + H+ (s_0796) <-> guanine (s_0787) + H+ (s_0794)  (cytoplasm)
   Genes: FCY2 or FCY21 or FCY22

17. inositol transport
   H+ (s_0796) + myo-inositol (s_1154) -> H+ (s_0794) + myo-inositol (s_1153)  (cytoplasm)
   Genes: ITR1 or ITR2

18. iron (II) transport
   iron(2+) (s_0925) -> iron(2+) (s_0924)  (cytoplasm)
   Genes: FET4 or FET3

19. isoamyl acetate transport
   isoamyl acetate (s_0927) -> isoamyl acetate (s_0928)  (cytoplasm)

20. isobutyl acetate transport
   isobutyl acetate (s_0935) -> isobutyl acetate (s_0936)  (cytoplasm)

21. L-alanine transport
   H+ (s_0796) + L-alanine (s_0956) <-> H+ (s_0794) + L-alanine (s_0955)  (cytoplasm)
   Genes: AGP1 or GAP1 or PUT4 or DIP5

22. L-arganine transport
   H+ (s_0796) + L-arginine (s_0966) <-> H+ (s_0794) + L-arginine (s_0965)  (cytoplasm)
   Genes: CAN1 or GAP1 or ALP1

23. L-asparagine transport
   H+ (s_0796) + L-asparagine (s_0970) <-> H+ (s_0794) + L-asparagine (s_0969)  (cytoplasm)
   Genes: AGP1 or GNP1 or GAP1 or DIP5

24. L-aspartate transport
   H+ (s_0796) + L-aspartate (s_0974) <-> H+ (s_0794) + L-aspartate (s_0973)  (cytoplasm)
   Genes: AGP3 or GAP1 or DIP5

25. L-cystine transport
   H+ (s_0796) + L-cysteine (s_0982) <-> H+ (s_0794) + L-cysteine (s_0981)  (cytoplasm)
   Genes: BAP2 or TAT1 or AGP1 or BAP3 or GNP1 or GAP1 or TAT2

26. L-glutamate transport
   H+ (s_0796) + L-glutamate (s_0992) <-> H+ (s_0794) + L-glutamate (s_0991)  (cytoplasm)
   Genes: AGP1 or AGP3 or GAP1 or DIP5

27. L-glutamine transport
   H+ (s_0796) + L-glutamine (s_1000) <-> H+ (s_0794) + L-glutamine (s_0999)  (cytoplasm)
   Genes: AGP1 or GNP1 or GAP1 or DIP5

28. L-isoleucine transport
   H+ (s_0796) + L-isoleucine (s_1017) <-> H+ (s_0794) + L-isoleucine (s_1016)  (cytoplasm)
   Genes: BAP2 or TAT1 or AGP1 or BAP3 or GAP1

29. L-leucine transport
   H+ (s_0796) + L-leucine (s_1022) <-> H+ (s_0794) + L-leucine (s_1021)  (cytoplasm)
   Genes: BAP2 or TAT1 or AGP1 or BAP3 or GNP1 or GAP1

30. L-methionine transport
   H+ (s_0796) + L-methionine (s_1030) <-> H+ (s_0794) + L-methionine (s_1029)  (cytoplasm)
   Genes: BAP2 or AGP1 or BAP3 or GNP1 or MUP1 or MUP3 or GAP1

31. L-phenylalanine transport
   H+ (s_0796) + L-phenylalanine (s_1033) <-> H+ (s_0794) + L-phenylalanine (s_1032)  (cytoplasm)
   Genes: BAP2 or AGP1 or BAP3 or GAP1 or TAT2

32. L-proline transport
   H+ (s_0796) + L-proline (s_1036) <-> H+ (s_0794) + L-proline (s_1035)  (cytoplasm)
   Genes: GAP1 or PUT4

33. L-serine transport
   H+ (s_0796) + L-serine (s_1041) <-> H+ (s_0794) + L-serine (s_1039)  (cytoplasm)
   Genes: AGP1 or GNP1 or AGP3 or GAP1 or DIP5 or TMS1

34. L-threonine transport
   H+ (s_0796) + L-threonine (s_1046) <-> H+ (s_0794) + L-threonine (s_1045)  (cytoplasm)
   Genes: AGP1 or GNP1 or GAP1

35. L-tryptophan transport
   H+ (s_0796) + L-tryptophan (s_1049) <-> H+ (s_0794) + L-tryptophan (s_1048)  (cytoplasm)
   Genes: BAP2 or TAT1 or BAP3 or GAP1 or TAT2

36. L-tyrosine transport
   H+ (s_0796) + L-tyrosine (s_1052) <-> H+ (s_0794) + L-tyrosine (s_1051)  (cytoplasm)
   Genes: BAP2 or TAT1 or AGP1 or BAP3 or GAP1 or TAT2

37. L-valine transport
   H+ (s_0796) + L-valine (s_1057) <-> H+ (s_0794) + L-valine (s_1056)  (cytoplasm)
   Genes: BAP2 or TAT1 or AGP1 or BAP3 or GAP1

38. phenethyl acetate transport
   phenethyl acetate (s_1316) -> phenethyl acetate (s_1317)  (cytoplasm)

39. phosphate transport
   H+ (s_0796) + phosphate (s_1324) <-> H+ (s_0794) + phosphate (s_1322)  (cytoplasm)
   Genes: PHO89 or PHO87 or PHO90 or PHO84 or PHO91

40. potassium transport
   H+ (s_0796) + potassium (s_1374) <-> H+ (s_0794) + potassium (s_1373)  (cytoplasm)
   Genes: NHX1 or TRK1

41. putrescine transport
   H+ (s_0794) + putrescine (s_1390) <-> H+ (s_0796) + putrescine (s_1389)  (cytoplasm)
   Genes: TPO1 or TPO4

42. sodium proton antiporter
   H+ (s_0796) + sodium (s_1437) <-> H+ (s_0794) + sodium (s_1438)  (cytoplasm)
   Genes: NHX1 or NHA1

43. spermidine transport
   H+ (s_0794) + spermidine (s_1440) <-> H+ (s_0796) + spermidine (s_1439)  (cytoplasm)
   Genes: AGP2 or DUR3 or GAP1 or TPO1 or TPO4 or SAM3

44. spermine transport
   H+ (s_0794) + spermine (s_1443) <-> H+ (s_0796) + spermine (s_1442)  (cytoplasm)
   Genes: TPO2 or TPO1 or TPO4 or TPO3

45. sulfate uniport
   sulphate (s_1468) -> sulphate (s_1467)  (cytoplasm)
   Genes: SUL1 or SUL2

46. taurine transport
   taurine (s_1471) <-> taurine (s_1472)  (cytoplasm)

47. uracil transport
   H+ (s_0796) + uracil (s_1551) -> H+ (s_0794) + uracil (s_1550)  (cytoplasm)
   Genes: FUR4

48. water diffusion
   H2O (s_0805) <-> H2O (s_0803)  (cytoplasm)
   Genes: AQY2 or AQY1

49. 2-isopropylmalate transport
   2-isopropylmalate (s_0162) <-> 2-isopropylmalate (s_0163)  (cytoplasm)

50. 2-methyl-1-butanol transport
   2-methylbutanol (s_0169) <-> 2-methylbutanol (s_0170)  (cytoplasm)

51. 2-methylbutanal transport
   2-methylbutanal (s_0166) <-> 2-methylbutanal (s_0167)  (cytoplasm)

52. 2-methylpropanal transport
   isobutyraldehyde (s_0937) <-> isobutyraldehyde (s_0938)  (cytoplasm)

53. 2-phenylethanol transport
   2-phenylethanol (s_0186) <-> 2-phenylethanol (s_0185)  (cytoplasm)

54. 3-methyl-oxopentanoate trasport
   (S)-3-methyl-2-oxopentanoate (s_0058) <-> (S)-3-methyl-2-oxopentanoate (s_0056)  (cytoplasm)

55. 3-methylbutanal transport
   3-methylbutanal (s_0234) <-> 3-methylbutanal (s_0235)  (cytoplasm)
   Note: MetaNetX ID curated (PR #220)

56. 4-aminobenzoate transport
   4-aminobenzoate (s_0271) <-> 4-aminobenzoate (s_0272)  (cytoplasm)

57. 7,8-diaminononanoate transport
   7,8-diaminononanoate (s_0342) <-> 7,8-diaminononanoate (s_0341)  (cytoplasm)

58. acetaldehyde transport
   acetaldehyde (s_0360) <-> acetaldehyde (s_0359)  (cytoplasm)

59. citrate transport
   citrate (s_0523) <-> citrate (s_0522)  (cytoplasm)

60. CO2 transport
   CO2 (s_0456) <-> CO2 (s_0458)  (cytoplasm)

61. D-glucosamine 6-phosphate uniport
   alpha-D-glucosamine 6-phosphate (s_0413) <-> alpha-D-glucosamine 6-phosphate (s_0412)  (cytoplasm)

62. deoxyadenosine transport
   2'-deoxyadenosine (s_0133) -> 2'-deoxyadenosine (s_0132)  (cytoplasm)

63. deoxycytidine transport
   deoxycytidine (s_0611) -> deoxycytidine (s_0610)  (cytoplasm)

64. deoxyguanosine transport
   2'-deoxyguanosine (s_0135) -> 2'-deoxyguanosine (s_0134)  (cytoplasm)

65. deoxyinosine transport
   2'-deoxyinosine (s_0137) -> 2'-deoxyinosine (s_0136)  (cytoplasm)

66. dTTP uniport
   dTTP (s_0651) <-> dTTP (s_0650)  (cytoplasm)

67. ethanol transport
   ethanol (s_0680) <-> ethanol (s_0681)  (cytoplasm)

68. myristate (n-C14:0) transport
   myristate (s_1163) <-> myristate (s_1161)  (cytoplasm)

69. formate transport
   fumarate (s_0726) <-> fumarate (s_0725)  (cytoplasm)

70. glycoaldehyde transport
   glycolaldehyde (s_0776) <-> glycolaldehyde (s_0775)  (cytoplasm)

71. guanosine transport
   guanosine (s_0791) -> guanosine (s_0790)  (cytoplasm)

72. H+ diffusion
   H+ (s_0796) -> H+ (s_0794)  (cytoplasm)

73. hexadecanoate (n-C16:0) transport
   palmitate (s_1288) <-> palmitate (s_1286)  (cytoplasm)
   Genes: FAT1

74. hexadecenoate (n-C16:1) transport
   palmitoleate (s_1295) <-> palmitoleate (s_1293)  (cytoplasm)
   Genes: FAT1

75. hypoxanthine transport
   hypoxanthine (s_0844) <-> hypoxanthine (s_0843)  (cytoplasm)

76. indole-3-acetaldehyde transport
   indol-3-ylacetaldehyde (s_0850) <-> indol-3-ylacetaldehyde (s_0851)  (cytoplasm)

77. inosine transport
   inosine (s_0857) -> inosine (s_0856)  (cytoplasm)

78. isoamyl alcohol transport
   isoamylol (s_0929) <-> isoamylol (s_0930)  (cytoplasm)

79. isobutyl alcohol transport
   isobutanol (s_0932) <-> isobutanol (s_0933)  (cytoplasm)

80. L-arabinitol transport
   L-arabinitol (s_0962) <-> L-arabinitol (s_0961)  (cytoplasm)

81. L-homoserine transport
   L-homoserine (s_1015) <-> L-homoserine (s_1014)  (cytoplasm)

82. L-malate transport
   (S)-malate (s_0067) <-> (S)-malate (s_0066)  (cytoplasm)

83. alpha-ketoglutarate/malate transporter
   (S)-malate (s_0067) + 2-oxoglutarate (s_0180) <-> (S)-malate (s_0066) + 2-oxoglutarate (s_0181)  (cytoplasm)

84. 2-oxoglutarate transport
   2-oxoglutarate (s_0181) <-> 2-oxoglutarate (s_0180)  (cytoplasm)

85. L-sorbose transport
   L-sorbose (s_1044) <-> L-sorbose (s_1043)  (cytoplasm)
   Genes: HXT15 or HXT7 or HXT6 or HXT3 or HXT13 or HXT10 or HXT4 or HXT5 or HXT8 or HXT9 or HXT16 or HXT17 or HXT11

86. NMN transport
   NMN (s_1225) -> NMN (s_1224)  (cytoplasm)

87. O2 transport
   oxygen (s_1277) <-> oxygen (s_1275)  (cytoplasm)

88. octadecanoate (n-C18:0) transport
   stearate (s_1450) <-> stearate (s_1449)  (cytoplasm)
   Genes: FAT1

89. oxaloacetate transport
   oxaloacetate (s_1271) <-> oxaloacetate (s_1272)  (cytoplasm)

90. oxidized glutathione uniport
   glutathione disulfide (s_0755) -> glutathione disulfide (s_0754)  (cytoplasm)
   Genes: OPT1

91. PAP uniport
   adenosine 3',5'-bismonophosphate (s_0391) <-> adenosine 3',5'-bismonophosphate (s_0390)  (cytoplasm)

92. phenylacetaldehyde transport
   phenylacetaldehyde (s_1318) <-> phenylacetaldehyde (s_1319)  (cytoplasm)

93. succinate transport
   succinate (s_1459) <-> succinate (s_1458)  (cytoplasm)

94. thymidine transport
   thymidine (s_1494) <-> thymidine (s_1493)  (cytoplasm)

95. tryptophol transport
   tryptophol (s_1529) <-> tryptophol (s_1530)  (cytoplasm)

96. xanthine transport
   9H-xanthine (s_0358) <-> 9H-xanthine (s_0357)  (cytoplasm)

97. xanthosine transport
   xanthosine (s_1564) -> xanthosine (s_1563)  (cytoplasm)

98. xylitol transport
   xylitol (s_1567) <-> xylitol (s_1566)  (cytoplasm)
   Genes: HXT15 or FPS1

99. 14-demethyllanosterol transport
   14-demethyllanosterol (s_2766) <-> 14-demethyllanosterol (s_0122)  (cytoplasm)

100. ergosta-5,7,22,24(28)-tetraen-3beta-ol transport
   ergosta-5,7,22,24(28)-tetraen-3beta-ol (s_2768) <-> ergosta-5,7,22,24(28)-tetraen-3beta-ol (s_0662)  (cytoplasm)

101. octanoate (n-C8:0) transport
   octanoate (s_1250) <-> octanoate (s_1248)  (cytoplasm)

102. decanoate (n-C10:0) transport
   decanoate (s_0597) <-> decanoate (s_0595)  (cytoplasm)

103. laurate (n-C12:0) transport
   laurate (s_1067) <-> laurate (s_1065)  (cytoplasm)
   Genes: FAT1

104. octadecenoate (n-C18:1) transport
   oleate (s_2826) <-> oleate (s_1260)  (cytoplasm)
   Genes: FAT1

105. Sodium transport ATPase 5 (EC 3.6.3.7)
   ATP + H2O + sodium -> ADP + H+ + phosphate + sodium  (cytoplasm)
   Genes: ENA5 or ENA2 or ENA1
   Note: added after new annotation (PR #142)

106. Broad-range acid phosphatase DET1 (EC 3.1.3.-) (Decreased ergosterol transport protein 1)
   ATP + H2O + sterols <-> ADP + H+ + phosphate + sterols  (cytoplasm)
   Genes: DET1 or YOL075C
   Note: added after new annotation (PR #142)

107. Protein PNS1 (pH nine-sensitive protein 1)
   choline (s_0512) <-> choline (s_0513)  (cytoplasm)
   Genes: PNS1
   Note: added after new annotation (PR #142)

108. glycerol 2-phosphate(2-) transport
   glycerol 2-phosphate(2-) (s_4063) <-> glycerol 2-phosphate(2-) (s_4062)  (cytoplasm)

109. L-Threonine phosphate transport in via proton symport
   H+ (s_0796) + O-phospho-L-threonine (s_4065) <-> H+ (s_0794) + O-phospho-L-threonine (s_4064)  (cytoplasm)

110. Guanosine transport via proton symport
   H+ (s_0796) + guanosine 2'-monophosphate (s_4067) <-> H+ (s_0794) + guanosine 2'-monophosphate (s_4066)  (cytoplasm)
   Note: added after the Biolog update (PR #149); guanosine 2'-monophosphate_P Source

111. Guanosine transport via proton symport(for 3'-GMP)
   H+ (s_0796) + 3'-GMP (s_4069) <-> H+ (s_0794) + 3'-GMP (s_4068)  (cytoplasm)
   Note: added after the Biolog update (PR #149); 3'-GMP_P Source

112. 2-Phosphoglycolate transport in/out via proton symport
   H+ (s_0796) + 2-phosphoglycolate (s_4070) <-> H+ (s_0794) + 2-phosphoglycolate (s_4071)  (cytoplasm)

113. cysteamine S-phosphate transport via proton symport
   cysteamine S-phosphate (s_4075) <-> cysteamine S-phosphate (s_4072)  (cytoplasm)
   Note: added after the Biolog update (PR #149); cysteamine S-phosphate_P Source

114. 2-aminobutyrate transport
   H+ (s_0796) + 2-aminobutanoate (s_4080) <-> H+ (s_0794) + 2-aminobutanoate (s_4079)  (cytoplasm)
   Note: added after the Biolog update (PR #149); 2-aminobutanoate_N Source

115. Uridine 2'-phosphate transport in via proton symport
   H+ (s_0796) + uridine 2'-phosphate (s_4082) <-> H+ (s_0794) + uridine 2'-phosphate (s_4081)  (cytoplasm)

116. 3'-UMP transport in via proton symport
   H+ (s_0796) + 3'-UMP (s_4084) <-> H+ (s_0794) + 3'-UMP (s_4083)  (cytoplasm)

117. Gly-Met transport via proton symport
   H+ (s_0796) + Gly-Met (s_4085) <-> H+ (s_0794) + Gly-Met (s_4086)  (cytoplasm)
   Genes: DAL5 or PTR2

118. N-phosphocreatine transport
   H+ (s_0796) + N-phosphocreatine (s_4090) <-> H+ (s_0794) + N-phosphocreatine (s_4088)  (cytoplasm)
   Note: added after the Biolog update (PR #149); N-phosphocreatine_P Source

119. creatinine transport
   H+ (s_0796) + creatinine (s_4091) <-> H+ (s_0794) + creatinine (s_4089)  (cytoplasm)
   Note: added after the Biolog update (PR #149); N-phosphocreatine_P Source

120. L-arginine phosphate transport in/out via proton symport
   H+ (s_0796) + N(omega)-phospho-L-arginine (s_4093) <-> H+ (s_0794) + N(omega)-phospho-L-arginine (s_4092)  (cytoplasm)

121. Tripolyphosphate transport in via proton symport
   H+ (s_0796) + triphosphate (s_4099) <-> H+ (s_0794) + triphosphate (s_4098)  (cytoplasm)

122. Cytidine- 2'- Monophosphate transport in via proton symport
   H+ (s_0796) + cytidine 2'-phosphate (s_4101) <-> H+ (s_0794) + cytidine 2'-phosphate (s_4100)  (cytoplasm)

123. 2',3'-Cyclic UMP transport in via proton symport
   H+ (s_0796) + 2',3'-cyclic UMP (s_4103) <-> H+ (s_0794) + 2',3'-cyclic UMP (s_4102)  (cytoplasm)

124. 3-Sulfino-L-alanine transport via proton antiport
   H+ (s_0796) + 3-sulfino-L-alanine (s_4105) <-> H+ (s_0794) + 3-sulfino-L-alanine (s_4104)  (cytoplasm)

125. 3AMP transport via diffusion (extracellular to periplasm)
   3'-AMP (s_4107) <-> 3'-AMP (s_4106)  (cytoplasm)

126. Palatinose transport in via proton symport
   H+ (s_0796) + 6-O-alpha-D-glucopyranosyl-D-fructofuranose (s_4109) <-> H+ (s_0794) + 6-O-alpha-D-glucopyranosyl-D-fructofuranose (s_4108)  (cytoplasm)

127. Acetylcysteine transport via proton symport
   H+ (s_0796) + N-acetyl-L-cysteine (s_4111) <-> H+ (s_0794) + N-acetyl-L-cysteine (s_4110)  (cytoplasm)

128. etrathionate transport via diffusion
   tetrathionate (s_4114) <-> tetrathionate (s_4112)  (cytoplasm)

129. 5-Dehydro-D-gluconate transport via proton symport
   H+ (s_0796) + 5-dehydro-D-gluconate (s_4118) <-> H+ (s_0794) + 5-dehydro-D-gluconate (s_4117)  (cytoplasm)

130. ala-L-asp-L transport via proton symport
   H+ (s_0796) + Ala-Asp (s_4119) <-> H+ (s_0794) + Ala-Asp (s_4120)  (cytoplasm)
   Genes: DAL5 or PTR2

131. 2',3'-Cyclic CMP transport in via proton symport
   H+ (s_0796) + 2',3'-cyclic CMP (s_4127) <-> H+ (s_0794) + 2',3'-cyclic CMP (s_4126)  (cytoplasm)

132. Methanol diffusion
   methanol (s_4123) -> methanol (s_4124)  (cytoplasm)

133. alpha-Methyl-D-glucoside transport via proton symport
   H+ (s_0796) + methyl alpha-D-glucopyranoside (s_4125) <-> H+ (s_0794) + methyl alpha-D-glucopyranoside (s_4122)  (cytoplasm)

134. D-tagatose uptake via diffusion
   D-tagatose (s_4130) <-> D-tagatose (s_4128)  (cytoplasm)
   Genes: HXT15 or HXT7 or HXT6 or HXT3 or HXT13 or HXT10 or HXT4 or HXT1 or HXT5 or HXT8 or HXT9 or HXT16 or HXT2 or HXT17 or HXT11
   Note: added after the Biolog update (PR #149); D-tagatose_C Source

135. Ala-Gln transport via proton symport
   H+ (s_0796) + Ala-Gln (s_4034) <-> H+ (s_0794) + Ala-Gln (s_4035)  (cytoplasm)
   Genes: DAL5 or PTR2

136. Ala-Thr transport via proton symport (extracellular to cytosol)
   H+ (s_0796) + Ala-Thr (s_4040) <-> H+ (s_0794) + Ala-Thr (s_4041)  (cytoplasm)
   Genes: DAL5 or PTR2
   Note: added after the Biolog update (PR #149); Ala-Thr_N Source

137. Gly-Asn transport via proton symport (extracellular to cytosol)
   H+ (s_0796) + Gly-Asn (s_4053) <-> H+ (s_0794) + Gly-Asn (s_4054)  (cytoplasm)
   Genes: DAL5 or PTR2
   Note: added after the Biolog update (PR #149); Gly-Asn_N Source

138. glycerol 1-phosphate transport
   glycerol 1-phosphate (s_4049) <-> glycerol 1-phosphate (s_4048)  (cytoplasm)
   Note: added after the Biolog update (PR #149); glycerol 1-phosphate_P Source

139. D-O-Phosphoserine transport in/out via proton symport
   H+ (s_0796) + O-phosphonatooxy-D-serine(2-) (s_4078) <-> H+ (s_0794) + O-phosphonatooxy-D-serine(2-) (s_4077)  (cytoplasm)

140. L-alanyl-L-glutamate transport in via proton symport
   H+ (s_0796) + Ala-Glu (s_4037) <-> H+ (s_0794) + Ala-Glu (s_4038)  (cytoplasm)
   Genes: DAL5 or PTR2

141. L-Cysteate transport via proton symport
   H+ (s_0796) + L-cysteate (s_4139) <-> H+ (s_0794) + L-cysteate (s_4138)  (cytoplasm)

142. 2-Hydroxyethanesulfonate transport via proton symport
   H+ (s_0796) + 2-hydroxyethane-1-sulfonate (s_4116) <-> H+ (s_0794) + 2-hydroxyethane-1-sulfonate (s_4115)  (cytoplasm)

143. 3-Oxalomalate transport via proton symport
   H+ (s_0796) + 3-oxalomalate(3-) (s_4137) <-> H+ (s_0794) + 3-oxalomalate(3-) (s_4136)  (cytoplasm)

144. Gly-Gln transport via proton symport
   H+ (s_0796) + Gly-Gln (s_4056) <-> H+ (s_0794) + Gly-Gln (s_4057)  (cytoplasm)
   Genes: DAL5 or PTR2

145. N-Acetylmethionine transport via proton symport
   H+ (s_0796) + N(alpha)-acetyl-L-methionine (s_4135) <-> H+ (s_0794) + N(alpha)-acetyl-L-methionine (s_4134)  (cytoplasm)

146. Phosphotyrosine transport via proton symport
   H+ (s_0796) + O(4)-phospho-L-tyrosine (s_4097) <-> H+ (s_0794) + O(4)-phospho-L-tyrosine (s_4096)  (cytoplasm)

147. Ala-His transport via proton symport
   H+ (s_0796) + Ala-His (s_4050) <-> H+ (s_0794) + Ala-His (s_4051)  (cytoplasm)
   Genes: DAL5 or PTR2

148. thymidine 3-monophosphate transport
   thymidine 3'-monophosphate (s_4045) <-> thymidine 3'-monophosphate (s_4044)  (cytoplasm)
   Note: added after the Biolog update (PR #149); thymidine 3'-monophosphate_P Source

149. thymidine 5-monophosphate transport
   thymidine 5'-monophosphate (s_4047) <-> thymidine 5'-monophosphate (s_4046)  (cytoplasm)
   Note: added after the Biolog update (PR #149); thymidine 5'-monophosphate_P Source

150. Gly-Glu transport via proton symport (extracellular to cytosol)
   H+ (s_0796) + Gly-Glu (s_4059) <-> H+ (s_0794) + Gly-Glu (s_4060)  (cytoplasm)
   Genes: DAL5 or PTR2
   Note: added after the Biolog update (PR #149); Gly-Glu_N Source

151. 23cGMP transport via diffusion (extracellular to periplasm)
   2',3'-cyclic GMP (s_4095) <-> 2',3'-cyclic GMP (s_4094)  (cytoplasm)

152. D-Glycerate 2-phosphate transport in/out via proton symport
   H+ (s_0796) + 2-phospho-D-glyceric acid (s_4141) <-> 2-phospho-D-glyceric acid (s_0188) + H+ (s_0794)  (cytoplasm)

153. 3-Phospho-D-glycerate transport in/out via proton symport
   H+ (s_0796) + 3-phosphonato-D-glycerate(3-) (s_4142) <-> 3-phosphonato-D-glycerate(3-) (s_0260) + H+ (s_0794)  (cytoplasm)

154. D-glucose 1-phosphate transport via diffusion
   D-glucose 1-phosphate (s_4145) <-> D-glucose 1-phosphate (s_0567)  (cytoplasm)

155. carbamoyl phosphate nuclear transport via diffusion
   carbamoyl phosphate (s_4146) <-> carbamoyl phosphate (s_0455)  (cytoplasm)

156. Met-Ala transport via proton symport (extracellular to cytosol)
   H+ (s_0796) + Met-Ala (s_4143) <-> H+ (s_0794) + Met-Ala (s_4144)  (cytoplasm)
   Genes: DAL5 or PTR2
   Note: added after the Biolog update (PR #149); Met-Ala_N Source

157. O-Phospho-L-serine transport in via proton symport
   H+ (s_0796) + 3-phospho-serine (s_4147) <-> 3-phospho-serine (s_0259) + H+ (s_0794)  (cytoplasm)

158. GMP transport via proton symport
   H+ (s_0796) + GMP (s_4148) <-> GMP (s_0782) + H+ (s_0794)  (cytoplasm)

159. myo-inositol phosphate transport via diffusion (extracellular to periplasm)
   myo-inositol hexakisphosphate (s_4149) <-> myo-inositol hexakisphosphate (s_1158)  (cytoplasm)

160. D-glucose 6-phosphate transport
   D-glucose 6-phosphate (s_4150) <-> D-glucose 6-phosphate (s_0568)  (cytoplasm)

161. UMP transport
   UMP (s_4151) <-> UMP (s_1545)  (cytoplasm)

162. Phosphoenolpyruvate transport in via proton symport
   H+ (s_0796) + phosphoenolpyruvate (s_4152) <-> H+ (s_0794) + phosphoenolpyruvate (s_1360)  (cytoplasm)

163. Mannose 6-phosphate transport via diffusion (extracellular to periplasm)
   D-mannose 6-phosphate (s_4153) <-> D-mannose 6-phosphate (s_0574)  (cytoplasm)

164. O-Phosphoryl-Ethanolamine transport in via proton symport
   H+ (s_0796) + O-phosphoethanolamine (s_4154) <-> H+ (s_0794) + O-phosphoethanolamine (s_1239)  (cytoplasm)
   Genes: DNF2

165. 6-Phospho-D-gluconate transport in/out via proton symport
   H+ (s_0796) + 6-phospho-D-gluconate (s_4155) <-> 6-phospho-D-gluconate (s_0340) + H+ (s_0794)  (cytoplasm)

166. MAN1P transport in/out via proton symport
   H+ (s_0796) + D-mannose 1-phosphate (s_4156) <-> D-mannose 1-phosphate (s_0573) + H+ (s_0794)  (cytoplasm)

167. Pyrophosphate transport in via proton symport
   2 H+ (s_0796) + diphosphate (s_4157) <-> diphosphate (s_0633) + 2 H+ (s_0794)  (cytoplasm)

168. Choline phosphate intracellular transport
   choline phosphate (s_4158) <-> choline phosphate (s_0514)  (cytoplasm)
   Note: added after the Biolog update (PR #149); choline phosphate_P Source

169. thiosulfate transport
   thiosulfate (s_4159) <-> thiosulfate (s_4113)  (cytoplasm)

170. AMP transport in/out via proton symport
   H+ (s_0796) + AMP (s_4160) <-> AMP (s_0423) + H+ (s_0794)  (cytoplasm)

171. 23cAMP transport via diffusion (extracellular to periplasm)
   2',3'-cyclic AMP (s_4161) <-> 2',3'-cyclic AMP (s_0131)  (cytoplasm)

172. Adenosine- 2'-Monophosphate transport in via proton symport
   H+ (s_0796) + adenosine 2'-phosphate (s_4162) <-> adenosine 2'-phosphate (s_0389) + H+ (s_0794)  (cytoplasm)

173. CMP transport in/out via proton symport
   H+ (s_0796) + CMP (s_4163) <-> CMP (s_0526) + H+ (s_0794)  (cytoplasm)

174. D-glucosamine transport via diffusion (extracellular to periplasm)
   D-Glucosamine (s_4164) <-> D-Glucosamine (s_3953)  (cytoplasm)

175. Dihydroxyacetone transport via facilitated diffusion
   glycerone (s_4167) <-> glycerone (s_0771)  (cytoplasm)

176. Ala-Leu transport via proton symport (extracellular to cytosol)
   H+ (s_0796) + Ala-Leu (s_4168) <-> H+ (s_0794) + Ala-Leu (s_4169)  (cytoplasm)
   Genes: DAL5 or PTR2
   Note: added after the Biolog update (PR #149); Ala-Leu_N Source

177. L-alanylglycine transport via proton antiport
   H+ (s_0796) + Ala-Gly (s_4170) <-> H+ (s_0794) + Ala-Gly (s_4171)  (cytoplasm)
   Genes: DAL5 or PTR2

178. N-acetyl-L-glutamate transport
   N-acetyl-L-glutamate (s_4172) <-> N-acetyl-L-glutamate (s_4173)  (cytoplasm)
   Note: added after the Biolog update (PR #149); N-acetyl-L-glutamate_N Source

179. Lipoamide transport via proton symport
   H+ (s_0796) + lipoamide (s_4174) <-> H+ (s_0794) + lipoamide (s_4175)  (cytoplasm)

180. L-methionine S-oxide transport via diffusion (extracellular)
   L-Methionine S-oxide (s_4176) <-> L-Methionine S-oxide (s_3837)  (cytoplasm)

181. Cysteamine transport via proton antiport
   H+ (s_0796) + cysteamine (s_4074) <-> H+ (s_0794) + cysteamine (s_4073)  (cytoplasm)

182. Ca(2+) transport
   H+ (s_0796) + Ca(2+) (s_4199) <-> H+ (s_0794) + Ca(2+) (s_3880)  (cytoplasm)
   Genes: SMF1
   Note: added for BiomassUpdate (PR #174)

183. chloride transport
   chloride (s_4200) <-> chloride (s_3778)  (cytoplasm)
   Genes: BOR1
   Note: added for BiomassUpdate (PR #174)

184. Cu2(+) transport
   H+ (s_0796) + Cu2(+) (s_4201) <-> H+ (s_0794) + Cu2(+) (s_4019)  (cytoplasm)
   Genes: SMF1
   Note: added for BiomassUpdate (PR #174)

185. Mn(2+) transport
   H+ (s_0796) + Mn(2+) (s_4202) <-> H+ (s_0794) + Mn(2+) (s_3801)  (cytoplasm)
   Genes: ALR1
   Note: added for BiomassUpdate (PR #174)

186. Zn(2+) transport
   H+ (s_0796) + Zn(2+) (s_4203) <-> H+ (s_0794) + Zn(2+) (s_3822)  (cytoplasm)
   Genes: ZRT1 or ZRT2
   Note: added for BiomassUpdate (PR #174)

187. Mg(2+) transport
   H+ (s_0796) + Mg(2+) (s_4204) <-> H+ (s_0794) + Mg(2+) (s_4013)  (cytoplasm)
   Genes: HIP1 or ALR1
   Note: added for BiomassUpdate (PR #174)

188. ethyl hexanoate transport
   ethyl hexanoate (s_4221) <-> ethyl hexanoate (s_4226)  (cytoplasm)
   Note: added for FA ester pathways (PR #190)

189. ethyl octanoate transport
   ethyl octanoate (s_4222) <-> ethyl octanoate (s_4227)  (cytoplasm)
   Note: added for FA ester pathways (PR #190)

190. ethyl butanoate transport
   ethyl butanoate (s_4223) <-> ethyl butanoate (s_4228)  (cytoplasm)
   Note: added for FA ester pathways (PR #190)

191. hexyl acetate transport
   hexyl acetate (s_4224) -> hexyl acetate (s_4229)  (cytoplasm)
   Note: added for FA ester pathways (PR #190)

192. ethyl decanoate transport
   ethyl decanoate (s_4225) -> ethyl decanoate (s_4230)  (cytoplasm)
   Note: added for FA ester pathways (PR #190)

193. propanal transport, cytosol
   propanal (s_4232) <-> propanal (s_4236)  (cytoplasm)
   Note: added for FA ester pathways (PR #190)

194. 1-propyl alcohol transport, cytosol
   propanol (s_4233) <-> propanol (s_4237)  (cytoplasm)
   Note: added for FA ester pathways (PR #190)

195. methional transport, cytosol
   methional (s_4238) <-> methional (s_4242)  (cytoplasm)
   Note: added for FA ester pathways (PR #190)

196. methionol transport, cytosol
   methionol (s_4239) <-> methionol (s_4243)  (cytoplasm)
   Note: added for FA ester pathways (PR #190)

197. (4-hydroxyphenyl)acetaldehyde transport, cytosol
   (4-hydroxyphenyl)acetaldehyde (s_4244) <-> (4-hydroxyphenyl)acetaldehyde (s_4248)  (cytoplasm)
   Note: added for FA ester pathways (PR #190)

198. tyrosol transport, cytosol
   tyrosol (s_4245) <-> tyrosol (s_4249)  (cytoplasm)
   Note: added for FA ester pathways (PR #190)

199. tyrosyl acetate transport
   tyrosyl acetate (s_4254) -> tyrosyl acetate (s_4255)  (cytoplasm)
   Note: added for FA ester pathways (PR #190)

200. methionyl acetate transport
   methionyl acetate (s_4256) -> methionyl acetate (s_4257)  (cytoplasm)
   Note: added for FA ester pathways (PR #190)

201. propyl acetate transport
   propyl acetate (s_4258) -> propyl acetate (s_4259)  (cytoplasm)
   Note: added for FA ester pathways (PR #190)

202. ethyl-(2S)-lactate transport
   ethyl (2S)-lactate (s_4271) <-> ethyl (2S)-lactate (s_4270)  (cytoplasm)
   Note: Volatile esters and polyphosphate curation (PR #337)

203. ethyl-(2R)-lactate transport
   ethyl (2R)-lactate (s_4273) <-> ethyl (2R)-lactate (s_4272)  (cytoplasm)
   Note: Volatile esters and polyphosphate curation (PR #337)

204. diethyl-succinate transport
   diethyl succinate (s_4274) <-> diethyl succinate (s_4275)  (cytoplasm)
   Note: Volatile esters and polyphosphate curation (PR #337)

205. monoethyl-succinate transport
   monoethyl succinate (s_4276) <-> monoethyl succinate (s_4277)  (cytoplasm)
   Note: Volatile esters and polyphosphate curation (PR #337)

206. ethyl-benzoate transport
   ethyl benzoate (s_4278) <-> ethyl benzoate (s_4279)  (cytoplasm)
   Note: Volatile esters and polyphosphate curation (PR #337)

207. ethyl-pyruvate transport
   ethyl pyruvate (s_4280) <-> ethyl pyruvate (s_4281)  (cytoplasm)
   Note: Volatile esters and polyphosphate curation (PR #337)

208. benzyl-acetate transport
   benzyl acetate (s_4288) <-> benzyl acetate (s_4289)  (cytoplasm)
   Note: Volatile esters and polyphosphate curation (PR #337)

209. ethyl-isobutyrate transport
   ethyl isobutyrate (s_4286) <-> ethyl isobutyrate (s_4287)  (cytoplasm)
   Note: Volatile esters and polyphosphate curation (PR #337)

210. ethyl-2-methylbutyrate transport
   ethyl 2-methylbutyrate (s_4283) <-> ethyl 2-methylbutyrate (s_4284)  (cytoplasm)
   Note: Volatile esters and polyphosphate curation (PR #337)

211. glycerol transport
   glycerol (s_0766) + H+ (s_0796) -> glycerol (s_0765) + H+ (s_0794)  (cytoplasm)
   Genes: STL1 or GUP1 or GUP2

212. glycerol transport via channel
   glycerol (s_0765) -> glycerol (s_0766)  (cytoplasm)
   Genes: AQY3 or FPS1

Genes: UGA4, PUT4, FCY2, FCY21, FCY22, ATO3, MEP1, MEP2, MEP3, TPN1, HXT15, HXT7, HXT6, HXT3, HXT13, HXT10, HXT4, HXT1, HXT5, HXT8, HXT9, HXT16, HXT2, HXT17, HXT11, GAL2, HXT14, MPH2, STL1, MPH3, CIN10, OPT1, GUP1, GUP2, AQY3, FPS1, AGP1, GAP1, TAT2, DIP5, ITR1, ITR2, FET4, FET3, CAN1, ALP1, GNP1, AGP3, BAP2, TAT1, BAP3, MUP1, MUP3, TMS1, PHO89, PHO87, PHO90, PHO84, PHO91, NHX1, TRK1, TPO1, TPO4, NHA1, AGP2, DUR3, SAM3, TPO2, TPO3, SUL1, SUL2, FUR4, AQY2, AQY1, FAT1, ENA5, ENA2, ENA1, DET1, YOL075C, PNS1, DAL5, PTR2, DNF2, SMF1, BOR1, ALR1, ZRT1, ZRT2, HIP1